Peptidoglycan biosynthesis in Verminephrobacter eiseniae
Subsystem of 364317.0 (lanl/friendlyNets), a genome-scale metabolic model of Verminephrobacter eiseniae. It holds 7 reactions and 5 genes.
The model file names no subsystems; reactions are grouped by the subsystem or pathway that their identifiers have in BiGG, VMH, KEGG or MetaCyc, so a group may be only a fragment of its pathway.

reaction | equation | compartment | EC | gene rule | PMID
UDP-N-acetylmuramoyl-L-alanyl-D-glutamyl-L-lysine:alanyl-D-alanine | UDP-N-acetylmuramoyl-L-alanyl-gamma-D-glutamyl-L-lysine + ATP + Ala-Ala -> ADP + Phosphate + H+ + UDPMurAc(oyl-L-Ala-D-gamma-Glu-L-Lys-D-Ala-D-Ala) | cytosol | 6.3.2.10 | WP_265305302.1 | -
UDPMurAc(oyl-L-Ala-D-gamma-Glu-L-Lys-D-Ala-D-Ala):undecaprenyl-phosphate phospho-N-acetylmuramoyl-pentapeptide-transferase | Undecaprenylphosphate + UDPMurAc(oyl-L-Ala-D-gamma-Glu-L-Lys-D-Ala-D-Ala) <-> MurAc(oyl-L-Ala-D-gamma-Glu-L-Lys-D-Ala-D-Ala)-diphospho- undecaprenol + UMP | cytosol | 2.7.8.13 | WP_265303965.1 | -
UDP-N-acetylmuramoyl-L-alanyl-gamma-D-glutamyl-meso-2,6-diaminopimeloyl-D-alanyl-D-alanine:undecaprenyl-phosphate phospho-N-acetylmuramoyl-pentapeptide-transferase | UDP-N-acetylmuramoyl-L-alanyl-D-glutamyl-6-carboxy-L-lysyl-D-alanyl- D-alanine + Undecaprenylphosphate <-> UMP + Undecaprenyl-diphospho-N-acetylmuramoyl-L-alanyl-D-glutamyl-meso-2-6-diaminopimeloyl-D-alanyl-D-alanine | cytosol | 2.7.8.13 | WP_265303965.1 | -
UDP-N-acetyl-D-glucosamine:undecaprenyl-diphospho-N-acetylmuramoyl-L-alanyl-gamma-D-glutamyl-meso-2,6-diaminopimeloyl-D-alanyl-D-alanine 4-beta-N-acetylglucosaminlytransferase | UDP-N-acetylglucosamine + Undecaprenyl-diphospho-N-acetylmuramoyl-L-alanyl-D-glutamyl-meso-2-6-diaminopimeloyl-D-alanyl-D-alanine <-> UDP + Undecaprenyl-diphospho-N-acetylmuramoyl--N-acetylglucosamine-L-ala-D-glu-meso-2-6-diaminopimeloyl-D-ala-D-ala | cytosol | 2.4.1.227 | WP_011812252.1 | -
UDP-N-acetyl-D-glucosamine:N-acetyl-alpha-D-muramyl(oyl-L-Ala-gamma-D-Glu-L-Lys-D-Ala-D-Ala)-diphosphoundecaprenol 4-beta-N-acetylglucosaminlytransferase | UDP-N-acetylglucosamine + MurAc(oyl-L-Ala-D-gamma-Glu-L-Lys-D-Ala-D-Ala)-diphospho- undecaprenol <-> UDP + Undecaprenyl-diphospho-N-acetylmuramoyl-(N-acetylglucosamine)-L-alanyl-gamma-D-glutamyl-L-lysyl-D-alanyl-D-alanine | cytosol | 2.4.1.227 | WP_011812252.1 | -
Undecaprenyl-diphospho-N-acetylmuramoyl-(N-acetylglucosamine)-L-alanyl-gamma-D-glutamyl-L-lysyl-D-alanyl-D-alanine:ammonia ligase (ADP-forming) | Undecaprenyl-diphospho-N-acetylmuramoyl-(N-acetylglucosamine)-L-alanyl-gamma-D-glutamyl-L-lysyl-D-alanyl-D-alanine + ATP + NH3 -> Undecaprenyl-diphospho-N-acetylmuramoyl-(N-acetylglucosamine)-L-alanyl-D-isoglutaminyl-L-lysyl-D-alanyl-D-alanine + ADP + Phosphate + H+ | cytosol | 6.3.5.- | WP_011810878.1 | -
Undecaprenyl-diphosphate phosphohydrolase | H2O + Bactoprenyl diphosphate -> Phosphate + 2 H+ + Undecaprenylphosphate | cytosol | 3.6.1.27 | WP_265303804.1 | -